# C5-Branched dibasic acid metabolism - Aeromonas hydrophila J-1
KEGG pathway ahj00660
Organism: Aeromonas hydrophila J-1 (Prokaryotes > Bacteria > other Gammaproteobacteria > Aeromonas)
Genes are placed on KEGG's reference pathway by orthology. The organism may not use every step.
Class: Metabolism > Carbohydrate metabolism

## Isoleucine biosynthesis, pyruvate => 2-oxobutanoate (module M00535, partly present)
(1) Pyruvate => (R)-2-Methylmalate. Reaction R07399. No gene is listed for this step.
(2) (R)-2-Methylmalate <=> 2-Methylmaleate. (R)-2-Methylmalate <=> 2-Methylmaleate + H2O (R03896, EC 4.2.1.35). Catalysed by 3-isopropylmalate/(R)-2-methylmalate dehydratase large subunit: V469_18630; 3-isopropylmalate/(R)-2-methylmalate dehydratase small subunit: leuD (V469_18635).
(3) 2-Methylmaleate <=> D-erythro-3-Methylmalate. 2-Methylmaleate + H2O <=> D-erythro-3-Methylmalate (R03898, EC 4.2.1.35). Catalysed by 3-isopropylmalate/(R)-2-methylmalate dehydratase large subunit: V469_18630; 3-isopropylmalate/(R)-2-methylmalate dehydratase small subunit: leuD.
(4) D-erythro-3-Methylmalate <=> 2-Oxobutanoate. 2-Oxobutanoate + CO2 + NADH + H+ <=> D-erythro-3-Methylmalate + NAD+ (R00994, EC 1.1.1.85). Catalysed by 3-isopropylmalate dehydrogenase: V469_18625.

## Further reactions
  Pyruvate => (S)-2-Acetolactate. (S)-2-Acetolactate + CO2 <=> 2 Pyruvate (R00226, EC 2.2.1.6). Catalysed by acetolactate synthase I/II/III large subunit: V469_00600, V469_17125, V469_18595; acetolactate synthase I/III small subunit: ilvH (V469_18590); acetolactate synthase II small subunit: V469_00605.
  (S)-2-Acetolactate => (R)-Acetoin. (S)-2-Acetolactate <=> (R)-Acetoin + CO2 (R02948, EC 4.1.1.5). Catalysed by acetolactate decarboxylase: V469_17130.
  Itaconate <=> Itaconyl-CoA. ATP + Itaconate + CoA <=> ADP + Orthophosphate + Itaconyl-CoA (R02404, EC 6.2.1.5). Catalysed by succinyl-CoA synthetase alpha subunit: V469_12670; succinyl-CoA synthetase beta subunit: sucC (V469_12675).
